A KEGG organism pathway
Organism: Rhodococcus erythropolis BG43 (Prokaryotes > Bacteria > Actinomycetota > Rhodococcus)
The steps and any description are KEGG's general ones. This genome's genes are matched to them by orthology.
Only part of this genome's gene assignments is listed here. (part 1 of 3)

[Reaction sequence 1]
(1) Pyruvate <=> (S)-2-Acetolactate. (S)-2-Acetolactate + CO2 <=> 2 Pyruvate (R00226, EC 2.2.1.6). Catalysed by acetolactate synthase I/II/III large subunit: XU06_11450, XU06_25110, XU06_29445; acetolactate synthase I/III small subunit: XU06_11455.
(2) (S)-2-Acetolactate <=> 3-Hydroxy-3-methyl-2-oxobutanoic acid (R05071, EC 1.1.1.86). Catalysed by ketol-acid reductoisomerase: XU06_11460.
(3) 3-Hydroxy-3-methyl-2-oxobutanoic acid <=> (R)-2,3-Dihydroxy-3-methylbutanoate. (R)-2,3-Dihydroxy-3-methylbutanoate + NADP+ <=> 3-Hydroxy-3-methyl-2-oxobutanoic acid + NADPH + H+ (R04440, EC 1.1.1.86). Catalysed by ketol-acid reductoisomerase: XU06_11460.
Alternative to steps 2-3: (S)-2-Acetolactate => (R)-2,3-Dihydroxy-3-methylbutanoate. (R)-2,3-Dihydroxy-3-methylbutanoate + NADP+ <=> (S)-2-Acetolactate + NADPH + H+ (R04439, EC 1.1.1.86). Catalysed by ketol-acid reductoisomerase: XU06_11460.
(4) (R)-2,3-Dihydroxy-3-methylbutanoate <=> 3-Methyl-2-oxobutanoic acid. (R)-2,3-Dihydroxy-3-methylbutanoate <=> 3-Methyl-2-oxobutanoic acid + H2O (R04441, EC 4.2.1.9). Catalysed by dihydroxy-acid dehydratase: XU06_11440, XU06_24365.
(5) 3-Methyl-2-oxobutanoic acid <=> L-Valine. L-Valine + 2-Oxoglutarate <=> 3-Methyl-2-oxobutanoic acid + L-Glutamate (R01214, EC 2.6.1.42). Catalysed by branched-chain amino acid aminotransferase: XU06_16790.
(6) New starting compound: 2-Oxobutanoate <=> (S)-2-Aceto-2-hydroxybutanoate. Pyruvate + 2-Oxobutanoate <=> (S)-2-Aceto-2-hydroxybutanoate + CO2 (R08648, EC 2.2.1.6). Catalysed by acetolactate synthase I/II/III large subunit: XU06_11450, XU06_25110, XU06_29445; acetolactate synthase I/III small subunit: XU06_11455.
(7) (S)-2-Aceto-2-hydroxybutanoate <=> (R)-3-Hydroxy-3-methyl-2-oxopentanoate (R05069, EC 1.1.1.86). Catalysed by ketol-acid reductoisomerase: XU06_11460.
(8) (R)-3-Hydroxy-3-methyl-2-oxopentanoate <=> (R)-2,3-Dihydroxy-3-methylpentanoate. (R)-2,3-Dihydroxy-3-methylpentanoate + NADP+ <=> (R)-3-Hydroxy-3-methyl-2-oxopentanoate + NADPH + H+ (R05068, EC 1.1.1.86). Catalysed by ketol-acid reductoisomerase: XU06_11460.
(9) (R)-2,3-Dihydroxy-3-methylpentanoate <=> (S)-3-Methyl-2-oxopentanoic acid. (R)-2,3-Dihydroxy-3-methylpentanoate <=> (S)-3-Methyl-2-oxopentanoic acid + H2O (R05070, EC 4.2.1.9). Catalysed by dihydroxy-acid dehydratase: XU06_11440, XU06_24365.
(10) (S)-3-Methyl-2-oxopentanoic acid <=> L-Isoleucine. L-Isoleucine + 2-Oxoglutarate <=> (S)-3-Methyl-2-oxopentanoic acid + L-Glutamate (R02199, EC 2.6.1.42). Catalysed by branched-chain amino acid aminotransferase: XU06_16790.

[Reaction sequence 2]
(1) 5-Phospho-alpha-D-ribose 1-diphosphate <=> 1-(5-Phospho-D-ribosyl)-ATP. 1-(5-Phospho-D-ribosyl)-ATP + Diphosphate <=> ATP + 5-Phospho-alpha-D-ribose 1-diphosphate (R01071, EC 2.4.2.17). Catalysed by ATP phosphoribosyltransferase: XU06_14850.
(2) 1-(5-Phospho-D-ribosyl)-ATP <=> Phosphoribosyl-AMP. 1-(5-Phospho-D-ribosyl)-ATP + H2O <=> Phosphoribosyl-AMP + Diphosphate (R04035, EC 3.6.1.31). Catalysed by phosphoribosyl-ATP pyrophosphohydrolase: hisE (XU06_14855).
(3) Phosphoribosyl-AMP <=> 5-(5-Phospho-D-ribosylaminoformimino)-1-(5-phosphoribosyl)-imidazole-4-carboxamide. Phosphoribosyl-AMP + H2O <=> 5-(5-Phospho-D-ribosylaminoformimino)-1-(5-phosphoribosyl)-imidazole-4-carboxamide (R04037, EC 3.5.4.19). Catalysed by phosphoribosyl-AMP cyclohydrolase: XU06_15920.
(4) 5-(5-Phospho-D-ribosylaminoformimino)-1-(5-phosphoribosyl)-imidazole-4-carboxamide <=> N-(5'-Phospho-D-1'-ribulosylformimino)-5-amino-1-(5''-phospho-D-ribosyl)-4-imidazolecarboxamide (R04640, EC 5.3.1.16). Catalysed by phosphoribosyl isomerase A: XU06_15950.
(5) N-(5'-Phospho-D-1'-ribulosylformimino)-5-amino-1-(5''-phospho-D-ribosyl)-4-imidazolecarboxamide <=> D-erythro-1-(Imidazol-4-yl)glycerol 3-phosphate. N-(5'-Phospho-D-1'-ribulosylformimino)-5-amino-1-(5''-phospho-D-ribosyl)-4-imidazolecarboxamide + L-Glutamine <=> D-erythro-1-(Imidazol-4-yl)glycerol 3-phosphate + 1-(5'-Phosphoribosyl)-5-amino-4-imidazolecarboxamide + L-Glutamate (R04558, EC 4.3.2.10). Catalysed by imidazole glycerol-phosphate synthase subunit HisF: XU06_15940; imidazole glycerol-phosphate synthase subunit HisH: XU06_15960.
(6) D-erythro-1-(Imidazol-4-yl)glycerol 3-phosphate <=> 3-(Imidazol-4-yl)-2-oxopropyl phosphate. D-erythro-1-(Imidazol-4-yl)glycerol 3-phosphate <=> 3-(Imidazol-4-yl)-2-oxopropyl phosphate + H2O (R03457, EC 4.2.1.19). Catalysed by imidazoleglycerol-phosphate dehydratase: XU06_15975.
(7) 3-(Imidazol-4-yl)-2-oxopropyl phosphate <=> L-Histidinol phosphate. L-Histidinol phosphate + 2-Oxoglutarate <=> 3-(Imidazol-4-yl)-2-oxopropyl phosphate + L-Glutamate (R03243, EC 2.6.1.9). Catalysed by histidinol-phosphate aminotransferase: XU06_01540, XU06_15980, XU06_17030, XU06_24740.
(8) L-Histidinol phosphate <=> L-Histidinol. L-Histidinol phosphate + H2O <=> L-Histidinol + Orthophosphate (R03013, EC 3.1.3.15). Catalysed by histidinol-phosphatase (PHP family): XU06_27700; histidinol-phosphatase: XU06_10985.
(9) L-Histidinol <=> L-Histidinal. L-Histidinol + NAD+ <=> L-Histidinal + NADH + H+ (R03012, EC 1.1.1.23). Catalysed by histidinol dehydrogenase: XU06_15985.
(10) L-Histidinal <=> L-Histidine. L-Histidinal + H2O + NAD+ <=> L-Histidine + NADH + H+ (R01163, EC 1.1.1.23). Catalysed by histidinol dehydrogenase: XU06_15985.

[Reaction sequence 3]
(1) L-Glutamyl-tRNA(Glu) <=> (S)-4-Amino-5-oxopentanoate. L-Glutamyl-tRNA(Glu) + NADPH + H+ <=> (S)-4-Amino-5-oxopentanoate + tRNA(Glu) + NADP+ (R04109, EC 1.2.1.70). Catalysed by glutamyl-tRNA reductase: XU06_08075.
(2) (S)-4-Amino-5-oxopentanoate <=> 5-Aminolevulinate. 5-Aminolevulinate <=> (S)-4-Amino-5-oxopentanoate (R02272, EC 5.4.3.8). Catalysed by glutamate-1-semialdehyde 2,1-aminomutase: XU06_08190.
(3) 5-Aminolevulinate <=> Porphobilinogen. 2 5-Aminolevulinate <=> Porphobilinogen + 2 H2O (R00036, EC 4.2.1.24). Catalysed by porphobilinogen synthase: XU06_08090.
(4) Porphobilinogen <=> Hydroxymethylbilane. 4 Porphobilinogen + H2O <=> Hydroxymethylbilane + 4 Ammonia (R00084, EC 2.5.1.61). Catalysed by hydroxymethylbilane synthase: XU06_08080.
(5) Hydroxymethylbilane <=> Uroporphyrinogen III. Hydroxymethylbilane <=> Uroporphyrinogen III + H2O (R03165, EC 4.2.1.75). Catalysed by uroporphyrinogen-III synthase: XU06_10790, XU06_19720; uroporphyrinogen III methyltransferase / synthase: XU06_08085.
(6) Uroporphyrinogen III <=> Precorrin 2. 2 S-Adenosyl-L-methionine + Uroporphyrinogen III <=> 2 S-Adenosyl-L-homocysteine + Precorrin 2 (R03194, EC 2.1.1.107). Catalysed by uroporphyrin-III C-methyltransferase / precorrin-2 dehydrogenase / sirohydrochlorin ferrochelatase: XU06_12175; uroporphyrinogen III methyltransferase / synthase: XU06_08085.
(7) Precorrin 2 <=> Sirohydrochlorin. Precorrin 2 + NAD+ <=> Sirohydrochlorin + NADH + H+ (R03947, EC 1.3.1.76). Catalysed by uroporphyrin-III C-methyltransferase / precorrin-2 dehydrogenase / sirohydrochlorin ferrochelatase: XU06_12175.
(8) Sirohydrochlorin <=> Siroheme. Siroheme + 2 H+ <=> Fe2+ + Sirohydrochlorin (R02864, EC 4.99.1.4). Catalysed by uroporphyrin-III C-methyltransferase / precorrin-2 dehydrogenase / sirohydrochlorin ferrochelatase: XU06_12175.

[Reaction sequence 4]
(1) Phosphoenolpyruvate + D-Erythrose 4-phosphate <=> 2-Dehydro-3-deoxy-D-arabino-heptonate 7-phosphate. Phosphoenolpyruvate + D-Erythrose 4-phosphate + H2O <=> 2-Dehydro-3-deoxy-D-arabino-heptonate 7-phosphate + Orthophosphate (R01826, EC 2.5.1.54). Catalysed by 3-deoxy-7-phosphoheptulonate synthase: XU06_16615, XU06_22305.
(2) 2-Dehydro-3-deoxy-D-arabino-heptonate 7-phosphate <=> 3-Dehydroquinate. 2-Dehydro-3-deoxy-D-arabino-heptonate 7-phosphate <=> 3-Dehydroquinate + Orthophosphate (R03083, EC 4.2.3.4). Catalysed by 3-dehydroquinate synthase: XU06_13900.
(3) 3-Dehydroquinate <=> 3-Dehydroshikimate. 3-Dehydroquinate <=> 3-Dehydroshikimate + H2O (R03084, EC 4.2.1.10). Catalysed by 3-dehydroquinate dehydratase II: XU06_13905, XU06_17795.
(4) 3-Dehydroshikimate <=> Shikimate. Shikimate + NADP+ <=> 3-Dehydroshikimate + NADPH + H+ (R02413, EC 1.1.1.25). Catalysed by shikimate dehydrogenase: XU06_18645.
(5) Shikimate <=> Shikimate 3-phosphate. ATP + Shikimate <=> ADP + Shikimate 3-phosphate (R02412, EC 2.7.1.71). Catalysed by shikimate kinase: XU06_13895.
(6) Shikimate 3-phosphate <=> 5-O-(1-Carboxyvinyl)-3-phosphoshikimate. Phosphoenolpyruvate + Shikimate 3-phosphate <=> Orthophosphate + 5-O-(1-Carboxyvinyl)-3-phosphoshikimate (R03460, EC 2.5.1.19). Catalysed by 3-phosphoshikimate 1-carboxyvinyltransferase: XU06_10655.
(7) 5-O-(1-Carboxyvinyl)-3-phosphoshikimate <=> Chorismate. 5-O-(1-Carboxyvinyl)-3-phosphoshikimate <=> Chorismate + Orthophosphate (R01714, EC 4.2.3.5). Catalysed by chorismate synthase: XU06_13890.

[Reaction sequence 5]
(1) Acetyl-CoA + Oxaloacetate <=> Citrate. Citrate + CoA <=> Acetyl-CoA + H2O + Oxaloacetate (R00351, EC 2.3.3.1, 2.3.3.5). Catalysed by citrate synthase: XU06_21875, XU06_21895, XU06_24290, XU06_29570.
(2) Citrate <=> cis-Aconitate. Citrate <=> cis-Aconitate + H2O (R01325, EC 4.2.1.3). Catalysed by aconitate hydratase: acnA (XU06_14275).
(3) cis-Aconitate <=> Isocitrate. Isocitrate <=> cis-Aconitate + H2O (R01900, EC 4.2.1.3). Catalysed by aconitate hydratase: acnA.
(4) Isocitrate <=> Glyoxylate. Isocitrate <=> Succinate + Glyoxylate (R00479, EC 4.1.3.1). Catalysed by isocitrate/methylisocitrate lyase: XU06_07725.
(5) Acetyl-CoA + Glyoxylate <=> (S)-Malate. (S)-Malate + CoA <=> Acetyl-CoA + H2O + Glyoxylate (R00472, EC 2.3.3.9). Catalysed by malate synthase: XU06_15030.
(6) (S)-Malate <=> Oxaloacetate. (S)-Malate + NAD+ <=> Oxaloacetate + NADH + H+ (R00342, EC 1.1.1.37). Catalysed by malate dehydrogenase: XU06_13620.

[Reaction sequence 6]
(1) L-Aspartate <=> 4-Phospho-L-aspartate. ATP + L-Aspartate <=> ADP + 4-Phospho-L-aspartate (R00480, EC 2.7.2.4). Catalysed by aspartate kinase: XU06_02230.
(2) 4-Phospho-L-aspartate <=> L-Aspartate 4-semialdehyde. L-Aspartate 4-semialdehyde + Orthophosphate + NADP+ <=> 4-Phospho-L-aspartate + NADPH + H+ (R02291, EC 1.2.1.11). Catalysed by aspartate-semialdehyde dehydrogenase: XU06_02235.
(3) L-Aspartate 4-semialdehyde <=> L-Homoserine. L-Homoserine + NAD+ <=> L-Aspartate 4-semialdehyde + NADH + H+ (R01773, EC 1.1.1.3). Catalysed by homoserine dehydrogenase: XU06_18390. Alternatively: L-Homoserine + NADP+ <=> L-Aspartate 4-semialdehyde + NADPH + H+ (R01775, EC 1.1.1.3). Catalysed by homoserine dehydrogenase: XU06_18390.
(4) L-Homoserine <=> O-Phospho-L-homoserine. ATP + L-Homoserine <=> ADP + O-Phospho-L-homoserine (R01771, EC 2.7.1.39). Catalysed by homoserine kinase: XU06_18380.
(5) O-Phospho-L-homoserine <=> L-Threonine. O-Phospho-L-homoserine + H2O <=> L-Threonine + Orthophosphate (R01466, EC 4.2.3.1). Catalysed by threonine synthase: XU06_18385.

[Reaction sequence 7 (genes listed for only part of it)]
(1) Geranylgeranyl diphosphate <=> Prephytoene diphosphate. 2 Geranylgeranyl diphosphate <=> Diphosphate + Prephytoene diphosphate (R02065, EC 2.5.1.32). Catalysed by 15-cis-phytoene synthase: XU06_16590.
(2) Prephytoene diphosphate <=> 15-cis-Phytoene. Prephytoene diphosphate <=> Diphosphate + 15-cis-Phytoene (R04218, EC 2.5.1.32). Catalysed by 15-cis-phytoene synthase: XU06_16590.
(3) 15-cis-Phytoene <=> 15,9'-dicis-Phytofluene. Reaction R09653.
(4) 15,9'-dicis-Phytofluene <=> 9,15,9'-tricis-zeta-Carotene. Reaction R09654.
(5) 9,15,9'-tricis-zeta-Carotene <=> 9,9'-dicis-zeta-Carotene. Reaction R09655.
(6) 9,9'-dicis-zeta-Carotene <=> 7,9,9'-tricis-Neurosporene. Reaction R09656.
(7) 7,9,9'-tricis-Neurosporene <=> 7,9,7',9'-tetracis-Lycopene. Reaction R09658.
(8) 7,9,7',9'-tetracis-Lycopene <=> Lycopene. Reaction R07512.
(9) From the product of step 2: 15-cis-Phytoene <=> all-trans-Phytofluene. 15-cis-Phytoene + Acceptor <=> all-trans-Phytofluene + Reduced acceptor (R09692, EC 1.3.99.28, 1.3.99.29, 1.3.99.31). Catalysed by phytoene desaturase: XU06_16580.
(10) all-trans-Phytofluene <=> all-trans-zeta-Carotene. all-trans-Phytofluene + Acceptor <=> all-trans-zeta-Carotene + Reduced acceptor (R04787, EC 1.3.99.28, 1.3.99.29, 1.3.99.31). Catalysed by phytoene desaturase: XU06_16580.
(11) all-trans-zeta-Carotene <=> all-trans-Neurosporene. all-trans-zeta-Carotene + Reduced acceptor + Oxygen <=> all-trans-Neurosporene + 2 H2O + Acceptor (R04798, EC 1.3.99.26, 1.3.99.28, 1.3.99.31). Catalysed by phytoene desaturase: XU06_16580.
(12) all-trans-Neurosporene <=> Lycopene. all-trans-Neurosporene + Reduced acceptor + Oxygen <=> Lycopene + Acceptor + 2 H2O (R04800, EC 1.3.99.26, 1.3.99.31). Catalysed by phytoene desaturase: XU06_16580.

[Reaction sequence 8]
(1) 3-Methyl-2-oxobutanoic acid + Acetyl-CoA <=> alpha-Isopropylmalate. alpha-Isopropylmalate + CoA <=> Acetyl-CoA + 3-Methyl-2-oxobutanoic acid + H2O (R01213, EC 2.3.3.13). Catalysed by 2-isopropylmalate synthase: XU06_02215, XU06_05095.
(2) alpha-Isopropylmalate <=> (2R,3S)-3-Isopropylmalate. alpha-Isopropylmalate <=> 2-Isopropylmaleate + H2O (R03968, EC 4.2.1.33). Catalysed by 3-isopropylmalate/(R)-2-methylmalate dehydratase large subunit: XU06_11515; 3-isopropylmalate/(R)-2-methylmalate dehydratase small subunit: XU06_11520. Then: (2R,3S)-3-Isopropylmalate <=> 2-Isopropylmaleate + H2O (R04001, EC 4.2.1.33). Catalysed by 3-isopropylmalate/(R)-2-methylmalate dehydratase large subunit: XU06_11515; 3-isopropylmalate/(R)-2-methylmalate dehydratase small subunit: XU06_11520.
(3) (2R,3S)-3-Isopropylmalate => 4-Methyl-2-oxopentanoate. (2R,3S)-3-Isopropylmalate + NAD+ <=> (2S)-2-Isopropyl-3-oxosuccinate + NADH + H+ (R04426, EC 1.1.1.85). Catalysed by 3-isopropylmalate dehydrogenase: XU06_11470, XU06_15550. Then: 4-Methyl-2-oxopentanoate + CO2 <=> (2S)-2-Isopropyl-3-oxosuccinate (R01652). Non-enzymatic.

[Reaction sequence 9]
(1) D-Glucose 1-phosphate <=> dTDP-glucose. dTTP + D-Glucose 1-phosphate <=> Diphosphate + dTDP-glucose (R02328, EC 2.7.7.24). Catalysed by glucose-1-phosphate thymidylyltransferase: XU06_01270.
(2) dTDP-glucose <=> dTDP-4-oxo-6-deoxy-D-glucose. dTDP-glucose <=> dTDP-4-oxo-6-deoxy-D-glucose + H2O (R06513, EC 4.2.1.46). Catalysed by dTDP-glucose 4,6-dehydratase: XU06_01275.
(3) dTDP-4-oxo-6-deoxy-D-glucose <=> dTDP-4-dehydro-beta-L-rhamnose (R06514, EC 5.1.3.13). Catalysed by dTDP-4-dehydrorhamnose 3,5-epimerase: XU06_01265.
(4) dTDP-4-dehydro-beta-L-rhamnose <=> dTDP-L-rhamnose. dTDP-L-rhamnose + NADP+ <=> dTDP-4-dehydro-beta-L-rhamnose + NADPH + H+ (R02777, EC 1.1.1.133). Catalysed by dTDP-4-dehydrorhamnose reductase: XU06_10480.

[Reaction sequence 10]
(1) 2-Heptyl-4(1H)-quinolone <=> 2-Heptyl-3-hydroxy-quinolone. 2-Heptyl-4(1H)-quinolone + NADH + H+ + Oxygen <=> 2-Heptyl-3-hydroxy-quinolone + NAD+ + H2O (R10467, EC 1.14.13.182). Catalysed by 2-heptyl-3-hydroxy-4(1H)-quinolone synthase: aqdB2 (XU06_29735).
(2) 2-Heptyl-3-hydroxy-quinolone => N-Octanoylanthranilate. 2-Heptyl-3-hydroxy-quinolone + Oxygen <=> N-Octanoylanthranilate + CO (R13727, EC 1.13.11.-). Catalysed by 2-heptyl-3-hydroxy-4(1H)-quinolone dioxygenase: aqdC1 (XU06_29740).
(3) N-Octanoylanthranilate => Anthranilate. N-Octanoylanthranilate + H2O <=> Anthranilate + Octanoic acid (R13728, EC 3.5.1.-). Catalysed by N-octanoylanthranilate hydrolase: aqdA2 (XU06_29730).

[Reaction sequence 11]
(1) L-Serine <=> O-Acetyl-L-serine. L-Serine + Acetyl-CoA <=> O-Acetyl-L-serine + CoA (R00586, EC 2.3.1.30). Catalysed by serine O-acetyltransferase: XU06_05195.
(2) O-Acetyl-L-serine + Hydrogen sulfide <=> L-Cysteine. O-Acetyl-L-serine + Hydrogen sulfide <=> L-Cysteine + Acetate (R00897, EC 2.5.1.47). Catalysed by cysteine synthase: XU06_05190, XU06_08240.

[Reaction sequence 12 (genes listed for only part of it)]
(1) L-Glutamate <=> L-Glutamyl-tRNA(Glu). tRNA(Glu) + L-Glutamate + ATP <=> L-Glutamyl-tRNA(Glu) + Diphosphate + AMP (R05578, EC 6.1.1.17). Catalysed by glutamyl-tRNA synthetase: XU06_01905, XU06_11485.
(2) L-Glutamyl-tRNA(Glu) <=> (S)-4-Amino-5-oxopentanoate. Reaction R04109 (XU06_08075), as in step 1 of reaction sequence 3.
(3) (S)-4-Amino-5-oxopentanoate <=> 5-Aminolevulinate. Reaction R02272 (XU06_08190), as in step 2 of reaction sequence 3.
(4) 5-Aminolevulinate <=> Porphobilinogen. Reaction R00036 (XU06_08090), as in step 3 of reaction sequence 3.
(5) Porphobilinogen <=> Hydroxymethylbilane. Reaction R00084 (XU06_08080), as in step 4 of reaction sequence 3.
(6) Hydroxymethylbilane <=> Uroporphyrinogen III. Reaction R03165 (XU06_10790, XU06_19720, XU06_08085), as in step 5 of reaction sequence 3.
(7) Uroporphyrinogen III <=> Coproporphyrinogen III. Uroporphyrinogen III <=> Coproporphyrinogen III + 4 CO2 (R03197, EC 4.1.1.37). Catalysed by uroporphyrinogen decarboxylase: XU06_13335.
(8) Coproporphyrinogen III <=> Protoporphyrinogen IX. Reaction R03220 or R06895.
(9) Protoporphyrinogen IX <=> Protoporphyrin. Protoporphyrinogen IX + 3 Oxygen <=> Protoporphyrin + 3 Hydrogen peroxide (R03222, EC 1.3.3.4). Catalysed by protoporphyrinogen/coproporphyrinogen III oxidase: XU06_13340.
(10) Protoporphyrin <=> Heme. Protoporphyrin + Fe2+ <=> Heme + 2 H+ (R00310, EC 4.98.1.1). Catalysed by protoporphyrin/coproporphyrin ferrochelatase: XU06_14315.

[Reaction sequence 13 (genes listed for only part of it)]
(1) GTP <=> 2,5-Diamino-6-(5-phospho-D-ribosylamino)pyrimidin-4(3H)-one. GTP + 4 H2O <=> Formate + 2,5-Diamino-6-(5-phospho-D-ribosylamino)pyrimidin-4(3H)-one + 2 Orthophosphate (R00425, EC 3.5.4.25). Catalysed by 3,4-dihydroxy 2-butanone 4-phosphate synthase / GTP cyclohydrolase II: XU06_14045.
(2) 2,5-Diamino-6-(5-phospho-D-ribosylamino)pyrimidin-4(3H)-one <=> 5-Amino-6-(5'-phosphoribosylamino)uracil. 2,5-Diamino-6-(5-phospho-D-ribosylamino)pyrimidin-4(3H)-one + H2O <=> 5-Amino-6-(5'-phosphoribosylamino)uracil + Ammonia (R03459, EC 3.5.4.26). Catalysed by diaminohydroxyphosphoribosylaminopyrimidine deaminase / 5-amino-6-(5-phosphoribosylamino)uracil reductase: XU06_14035.
(3) 5-Amino-6-(5'-phosphoribosylamino)uracil <=> 5-Amino-6-(5'-phospho-D-ribitylamino)uracil. 5-Amino-6-(5'-phospho-D-ribitylamino)uracil + NADP+ <=> 5-Amino-6-(5'-phosphoribosylamino)uracil + NADPH + H+ (R03458, EC 1.1.1.193). Catalysed by diaminohydroxyphosphoribosylaminopyrimidine deaminase / 5-amino-6-(5-phosphoribosylamino)uracil reductase: XU06_14035.
(4) 5-Amino-6-(5'-phospho-D-ribitylamino)uracil <=> 5-Amino-6-(1-D-ribitylamino)uracil. Reaction R07280.
(5) New starting compound: D-Ribulose 5-phosphate <=> L-3,4-Dihydroxybutan-2-one 4-phosphate. D-Ribulose 5-phosphate <=> L-3,4-Dihydroxybutan-2-one 4-phosphate + Formate (R07281, EC 4.1.99.12). Catalysed by 3,4-dihydroxy 2-butanone 4-phosphate synthase / GTP cyclohydrolase II: XU06_14045.
(6) 5-Amino-6-(1-D-ribitylamino)uracil + L-3,4-Dihydroxybutan-2-one 4-phosphate <=> 6,7-Dimethyl-8-(D-ribityl)lumazine. 5-Amino-6-(1-D-ribitylamino)uracil + L-3,4-Dihydroxybutan-2-one 4-phosphate <=> 6,7-Dimethyl-8-(D-ribityl)lumazine + 2 H2O + Orthophosphate (R04457, EC 2.5.1.78). Catalysed by 6,7-dimethyl-8-ribityllumazine synthase: XU06_14050, XU06_18815.
(7) 6,7-Dimethyl-8-(D-ribityl)lumazine <=> Riboflavin. 2 6,7-Dimethyl-8-(D-ribityl)lumazine <=> Riboflavin + 5-Amino-6-(1-D-ribitylamino)uracil (R00066, EC 2.5.1.9). Catalysed by riboflavin synthase: XU06_14040.
(8) Riboflavin <=> FMN. ATP + Riboflavin <=> ADP + FMN (R00549, EC 2.7.1.26). Catalysed by riboflavin kinase / FMN adenylyltransferase: XU06_12330.
(9) FMN <=> FAD. ATP + FMN <=> Diphosphate + FAD (R00161, EC 2.7.7.2). Catalysed by riboflavin kinase / FMN adenylyltransferase: XU06_12330.

[Reaction sequence 14 (genes listed for only part of it)]
(1) Chorismate <=> Isochorismate (R01717, EC 5.4.4.2). Catalysed by isochorismate synthase: XU06_05295, XU06_12580.
(2) Isochorismate <=> 2-Succinyl-5-enolpyruvyl-6-hydroxy-3-cyclohexene-1-carboxylate. Isochorismate + 2-Oxoglutarate <=> 2-Succinyl-5-enolpyruvyl-6-hydroxy-3-cyclohexene-1-carboxylate + CO2 (R08165, EC 2.2.1.9). Catalysed by 2-succinyl-5-enolpyruvyl-6-hydroxy-3-cyclohexene-1-carboxylate synthase: XU06_08380.
(3) 2-Succinyl-5-enolpyruvyl-6-hydroxy-3-cyclohexene-1-carboxylate <=> (1R,6R)-6-Hydroxy-2-succinylcyclohexa-2,4-diene-1-carboxylate. Reaction R08166.
(4) (1R,6R)-6-Hydroxy-2-succinylcyclohexa-2,4-diene-1-carboxylate <=> 2-Succinylbenzoate. 2-Succinylbenzoate + H2O <=> (1R,6R)-6-Hydroxy-2-succinylcyclohexa-2,4-diene-1-carboxylate (R04031, EC 4.2.1.113). Catalysed by o-succinylbenzoate synthase: XU06_04720, XU06_08360, XU06_24095.
(5) 2-Succinylbenzoate <=> 2-Succinylbenzoyl-CoA. ATP + 2-Succinylbenzoate + CoA <=> AMP + Diphosphate + 2-Succinylbenzoyl-CoA (R04030, EC 6.2.1.26). Catalysed by o-succinylbenzoate---CoA ligase: XU06_08295.
(6) 2-Succinylbenzoyl-CoA <=> 1,4-Dihydroxy-2-naphthoyl-CoA. 2-Succinylbenzoyl-CoA <=> 1,4-Dihydroxy-2-naphthoyl-CoA + H2O (R07263, EC 4.1.3.36). Catalysed by naphthoate synthase: XU06_08350.
(7) 1,4-Dihydroxy-2-naphthoyl-CoA <=> 1,4-Dihydroxy-2-naphthoate. 1,4-Dihydroxy-2-naphthoyl-CoA + H2O <=> 1,4-Dihydroxy-2-naphthoate + CoA (R07262, EC 3.1.2.28). Catalysed by 1,4-dihydroxy-2-naphthoyl-CoA hydrolase: XU06_14485.
(8) 1,4-Dihydroxy-2-naphthoate + all-trans-Polyprenyl diphosphate <=> Demethylmenaquinol. all-trans-Polyprenyl diphosphate + 1,4-Dihydroxy-2-naphthoate <=> Demethylmenaquinol + Diphosphate + CO2 (R10757, EC 2.5.1.74). Catalysed by 1,4-dihydroxy-2-naphthoate polyprenyltransferase: XU06_08270.
(9) Demethylmenaquinol <=> Menaquinol. Demethylmenaquinol + S-Adenosyl-L-methionine <=> Menaquinol + S-Adenosyl-L-homocysteine (R09736, EC 2.1.1.163). Catalysed by demethylmenaquinone methyltransferase / 2-methoxy-6-polyprenyl-1,4-benzoquinol methylase: XU06_08395.

[Reaction sequence 15 (genes listed for only part of it)]
(1) D-Glyceraldehyde 3-phosphate + Pyruvate <=> 1-Deoxy-D-xylulose 5-phosphate. Pyruvate + D-Glyceraldehyde 3-phosphate <=> 1-Deoxy-D-xylulose 5-phosphate + CO2 (R05636, EC 2.2.1.7). Catalysed by 1-deoxy-D-xylulose-5-phosphate synthase: XU06_13285.
(2) 1-Deoxy-D-xylulose 5-phosphate <=> 2-C-Methyl-D-erythritol 4-phosphate. 2-C-Methyl-D-erythritol 4-phosphate + NADP+ <=> 1-Deoxy-D-xylulose 5-phosphate + NADPH + H+ (R05688, EC 1.1.1.267). Catalysed by 1-deoxy-D-xylulose-5-phosphate reductoisomerase: XU06_11885.
(3) 2-C-Methyl-D-erythritol 4-phosphate <=> 4-(Cytidine 5'-diphospho)-2-C-methyl-D-erythritol. 2-C-Methyl-D-erythritol 4-phosphate + CTP <=> 4-(Cytidine 5'-diphospho)-2-C-methyl-D-erythritol + Diphosphate (R05633, EC 2.7.7.60). Catalysed by 2-C-methyl-D-erythritol 4-phosphate cytidylyltransferase: XU06_03565.
(4) 4-(Cytidine 5'-diphospho)-2-C-methyl-D-erythritol <=> 2-Phospho-4-(cytidine 5'-diphospho)-2-C-methyl-D-erythritol. 4-(Cytidine 5'-diphospho)-2-C-methyl-D-erythritol + ATP <=> 2-Phospho-4-(cytidine 5'-diphospho)-2-C-methyl-D-erythritol + ADP (R05634, EC 2.7.1.148). Catalysed by 4-diphosphocytidyl-2-C-methyl-D-erythritol kinase: XU06_20580.
(5) 2-Phospho-4-(cytidine 5'-diphospho)-2-C-methyl-D-erythritol <=> 2-C-Methyl-D-erythritol 2,4-cyclodiphosphate. 2-Phospho-4-(cytidine 5'-diphospho)-2-C-methyl-D-erythritol <=> 2-C-Methyl-D-erythritol 2,4-cyclodiphosphate + CMP (R05637, EC 4.6.1.12). Catalysed by 2-C-methyl-D-erythritol 2,4-cyclodiphosphate synthase: XU06_03570.
(6) 2-C-Methyl-D-erythritol 2,4-cyclodiphosphate <=> 1-Hydroxy-2-methyl-2-butenyl 4-diphosphate. 2-C-Methyl-D-erythritol 2,4-cyclodiphosphate + 2 Reduced ferredoxin <=> 1-Hydroxy-2-methyl-2-butenyl 4-diphosphate + H2O + 2 Oxidized ferredoxin (R08689, EC 1.17.7.1). Catalysed by (E)-4-hydroxy-3-methylbut-2-enyl-diphosphate synthase: XU06_11895. Alternatively: 1-Hydroxy-2-methyl-2-butenyl 4-diphosphate + H2O + Oxidized flavodoxin <=> 2-C-Methyl-D-erythritol 2,4-cyclodiphosphate + Reduced flavodoxin (R10859, EC 1.17.7.3). Catalysed by (E)-4-hydroxy-3-methylbut-2-enyl-diphosphate synthase: XU06_11895.
(7) 1-Hydroxy-2-methyl-2-butenyl 4-diphosphate <=> Isopentenyl diphosphate. 1-Hydroxy-2-methyl-2-butenyl 4-diphosphate + 2 Reduced ferredoxin + 2 H+ <=> Isopentenyl diphosphate + 2 Oxidized ferredoxin + H2O (R05884, EC 1.17.7.4). Catalysed by 4-hydroxy-3-methylbut-2-en-1-yl diphosphate reductase: XU06_19965.
(8) Isopentenyl diphosphate <=> Dimethylallyl diphosphate. Reaction R01123.

[Reaction sequence 16 (genes listed for only part of it)]
(1) L-Aspartate <=> 4-Phospho-L-aspartate. Reaction R00480 (XU06_02230), as in step 1 of reaction sequence 6.
(2) 4-Phospho-L-aspartate <=> L-Aspartate 4-semialdehyde. Reaction R02291 (XU06_02235), as in step 2 of reaction sequence 6.
(3) L-Aspartate 4-semialdehyde <=> (2S,4S)-4-Hydroxy-2,3,4,5-tetrahydrodipicolinate. L-Aspartate 4-semialdehyde + Pyruvate <=> (2S,4S)-4-Hydroxy-2,3,4,5-tetrahydrodipicolinate + H2O (R10147, EC 4.3.3.7). Catalysed by 4-hydroxy-tetrahydrodipicolinate synthase: XU06_04470, XU06_12760, XU06_16115, XU06_21070.
(4) (2S,4S)-4-Hydroxy-2,3,4,5-tetrahydrodipicolinate <=> 2,3,4,5-Tetrahydrodipicolinate. 2,3,4,5-Tetrahydrodipicolinate + NAD+ + H2O <=> (2S,4S)-4-Hydroxy-2,3,4,5-tetrahydrodipicolinate + NADH + H+ (R04198, EC 1.17.1.8). Catalysed by 4-hydroxy-tetrahydrodipicolinate reductase: XU06_12555. Alternatively: 2,3,4,5-Tetrahydrodipicolinate + NADP+ + H2O <=> (2S,4S)-4-Hydroxy-2,3,4,5-tetrahydrodipicolinate + NADPH + H+ (R04199, EC 1.17.1.8). Catalysed by 4-hydroxy-tetrahydrodipicolinate reductase: XU06_12555.
(5) 2,3,4,5-Tetrahydrodipicolinate <=> LL-2,6-Diaminoheptanedioate. Reaction R07613.
(6) LL-2,6-Diaminoheptanedioate <=> meso-2,6-Diaminoheptanedioate (R02735, EC 5.1.1.7). Catalysed by diaminopimelate epimerase: XU06_12935.
(7) meso-2,6-Diaminoheptanedioate <=> L-Lysine. meso-2,6-Diaminoheptanedioate <=> L-Lysine + CO2 (R00451, EC 4.1.1.20). Catalysed by diaminopimelate decarboxylase: XU06_18055, XU06_18395.

[Reaction sequence 17]
(1) Chorismate <=> Anthranilate. Chorismate + Ammonia <=> Anthranilate + Pyruvate + H2O (R00985, EC 4.1.3.27). Catalysed by anthranilate synthase component I: XU06_15690. Alternatively: Chorismate + L-Glutamine <=> Anthranilate + Pyruvate + L-Glutamate (R00986, EC 4.1.3.27). Catalysed by anthranilate synthase component I: XU06_15690.
(2) Anthranilate <=> N-(5-Phospho-D-ribosyl)anthranilate. N-(5-Phospho-D-ribosyl)anthranilate + Diphosphate <=> Anthranilate + 5-Phospho-alpha-D-ribose 1-diphosphate (R01073, EC 2.4.2.18). Catalysed by anthranilate phosphoribosyltransferase: XU06_16690.
(3) N-(5-Phospho-D-ribosyl)anthranilate <=> 1-(2-Carboxyphenylamino)-1-deoxy-D-ribulose 5-phosphate (R03509, EC 5.3.1.24). Catalysed by phosphoribosylanthranilate isomerase: XU06_23345; phosphoribosyl isomerase A: XU06_15950.
(4) 1-(2-Carboxyphenylamino)-1-deoxy-D-ribulose 5-phosphate <=> Indoleglycerol phosphate. 1-(2-Carboxyphenylamino)-1-deoxy-D-ribulose 5-phosphate <=> Indoleglycerol phosphate + CO2 + H2O (R03508, EC 4.1.1.48). Catalysed by indole-3-glycerol phosphate synthase: XU06_15680.
(5) Indoleglycerol phosphate <=> L-Tryptophan. L-Serine + Indoleglycerol phosphate <=> L-Tryptophan + D-Glyceraldehyde 3-phosphate + H2O (R02722, EC 4.2.1.20). Catalysed by tryptophan synthase alpha chain: XU06_15670, XU06_30255; tryptophan synthase beta chain: XU06_15675, XU06_30250; tryptophan synthase beta chain: XU06_04080.

[Reaction sequence 18 (genes listed for only part of it)]
(1) D-Glucose 1-phosphate <=> ADP-glucose. ATP + D-Glucose 1-phosphate <=> Diphosphate + ADP-glucose (R00948, EC 2.7.7.27). Catalysed by glucose-1-phosphate adenylyltransferase: XU06_19590.
(2) ADP-glucose <=> Amylose. Reaction R02421.
(3) Amylose <=> Starch (R02110, EC 2.4.1.18). Catalysed by 1,4-alpha-glucan branching enzyme: XU06_18220; 1,4-alpha-glucan branching enzyme: XU06_11320.
(4) Starch <=> Maltodextrin. Starch + n H2O <=> (n+1) Maltodextrin (R11261, EC 3.2.1.68). Catalysed by isoamylase: XU06_11270, XU06_16260.
(5) Maltodextrin <=> 1-alpha-D-[(1->4)-alpha-D-Glucosyl](n-1)-alpha-D-glucopyranoside (R01824, EC 5.4.99.15). Catalysed by (1->4)-alpha-D-glucan 1-alpha-D-glucosylmutase: XU06_16265.
(6) 1-alpha-D-[(1->4)-alpha-D-Glucosyl](n-1)-alpha-D-glucopyranoside <=> alpha,alpha-Trehalose. 1-alpha-D-[(1->4)-alpha-D-Glucosyl](n-1)-alpha-D-glucopyranoside + H2O <=> alpha,alpha-Trehalose + Maltodextrin (R11256, EC 3.2.1.141). Catalysed by maltooligosyltrehalose trehalohydrolase: XU06_16350.

[Reaction sequence 19 (genes listed for only part of it)]
(1) Ammonia <=> L-Glutamine. ATP + L-Glutamate + Ammonia <=> ADP + Orthophosphate + L-Glutamine (R00253, EC 6.3.1.2). Catalysed by glutamine synthetase: XU06_16840, XU06_16970, XU06_17980, XU06_24645, XU06_29090.
(2) L-Glutamine <=> Carbamoyl phosphate. 2 ATP + L-Glutamine + HCO3- + H2O <=> 2 ADP + Orthophosphate + L-Glutamate + Carbamoyl phosphate (R00575, EC 6.3.5.5). Catalysed by carbamoyl-phosphate synthase large subunit: carB (XU06_13955); carbamoyl-phosphate synthase small subunit: XU06_13950.
(3) Carbamoyl phosphate <=> L-Citrulline. Carbamoyl phosphate + L-Ornithine <=> Orthophosphate + L-Citrulline (R01398, EC 2.1.3.3). Catalysed by ornithine carbamoyltransferase: XU06_15370.
(4) L-Citrulline <=> N-(L-Arginino)succinate. ATP + L-Citrulline + L-Aspartate <=> AMP + Diphosphate + N-(L-Arginino)succinate (R01954, EC 6.3.4.5). Catalysed by argininosuccinate synthase: XU06_15360.
(5) N-(L-Arginino)succinate <=> L-Arginine. N-(L-Arginino)succinate <=> Fumarate + L-Arginine (R01086, EC 4.3.2.1). Catalysed by argininosuccinate lyase: XU06_15355.
(6) L-Arginine <=> CO2 + Ammonia. Reaction R13308.

[Reaction sequence 20 (genes listed for only part of it)]
(1) L-Valine <=> 3-Methyl-2-oxobutanoic acid. Reaction R01214 (XU06_16790), as in step 5 of reaction sequence 1.
(2) 3-Methyl-2-oxobutanoic acid <=> 2-Dehydropantoate. 5,10-Methylenetetrahydrofolate + 3-Methyl-2-oxobutanoic acid + H2O <=> Tetrahydrofolate + 2-Dehydropantoate (R01226, EC 2.1.2.11). Catalysed by 3-methyl-2-oxobutanoate hydroxymethyltransferase: XU06_16980.
(3) 2-Dehydropantoate <=> (R)-Pantoate. Reaction R02472.
(4) New starting compound: L-Aspartate <=> beta-Alanine. L-Aspartate <=> beta-Alanine + CO2 (R00489, EC 4.1.1.11, 4.1.1.15). Catalysed by aspartate 1-decarboxylase: XU06_03300; glutamate decarboxylase: XU06_16420.
(5) (R)-Pantoate + beta-Alanine <=> Pantothenate. ATP + (R)-Pantoate + beta-Alanine <=> AMP + Diphosphate + Pantothenate (R02473, EC 6.3.2.1). Catalysed by pantoate--beta-alanine ligase: XU06_03295.

[Reaction sequence 21]
(1) Chorismate <=> Prephenate (R01715, EC 5.4.99.5). Catalysed by chorismate mutase: XU06_20985.
(2) Prephenate <=> Phenylpyruvate. Prephenate <=> Phenylpyruvate + H2O + CO2 (R01373, EC 4.2.1.51). Catalysed by prephenate dehydratase: XU06_00950.
(3) Phenylpyruvate <=> L-Phenylalanine. L-Phenylalanine + 2-Oxoglutarate <=> Phenylpyruvate + L-Glutamate (R00694, EC 2.6.1.1, 2.6.1.9). Catalysed by aspartate aminotransferase: XU06_01510; histidinol-phosphate aminotransferase: XU06_01540, XU06_15980, XU06_17030, XU06_24740.

[Reaction sequence 22]
(1) Dimethylallyl diphosphate + Isopentenyl diphosphate <=> Geranyl diphosphate. Dimethylallyl diphosphate + Isopentenyl diphosphate <=> Diphosphate + Geranyl diphosphate (R01658, EC 2.5.1.1). Catalysed by geranylgeranyl diphosphate synthase, type I: XU06_16575.
(2) Geranyl diphosphate + Isopentenyl diphosphate <=> trans,trans-Farnesyl diphosphate. Geranyl diphosphate + Isopentenyl diphosphate <=> Diphosphate + trans,trans-Farnesyl diphosphate (R02003, EC 2.5.1.10). Catalysed by geranylgeranyl diphosphate synthase, type I: XU06_16575.
(3) trans,trans-Farnesyl diphosphate + Isopentenyl diphosphate <=> Geranylgeranyl diphosphate. trans,trans-Farnesyl diphosphate + Isopentenyl diphosphate <=> Diphosphate + Geranylgeranyl diphosphate (R02061, EC 2.5.1.29). Catalysed by geranylgeranyl diphosphate synthase, type I: XU06_16575.

[Reaction sequence 23]
(1) L-Glutamate + L-Cysteine => gamma-L-Glutamyl-L-cysteine. ATP + L-Glutamate + L-Cysteine <=> ADP + Orthophosphate + gamma-L-Glutamyl-L-cysteine (R00894, EC 6.3.2.2). Catalysed by glutamate---cysteine ligase: XU06_20415.

This pathway is Biosynthesis of secondary metabolites - Rhodococcus erythropolis BG43.
KEGG pathway reb01110
Class: Pathway map
